Cysteine and methionine metabolism in Agathobacter rectalis ATCC 33656
Subsystem of 515619.6 (emmamglass/PATHGENN), a genome-scale metabolic model of Agathobacter rectalis ATCC 33656. It holds 23 reactions and 30 genes.
The model file names no subsystems; reactions are grouped by the subsystem or pathway that their identifiers have in BiGG, VMH, KEGG or MetaCyc, so a group may be only a fragment of its pathway.
Identifiers like ere:EUBREC_2329 are KEGG genes, often of other species, which seem to stand in for this genome's matching genes.

1. L-Cystine L-Cysteine-Lyase (Deaminating), EC 4.4.1.1, 4.4.1.8
   L-Cystine + H2O <-> Thiocysteine + NH3 + Pyruvate  (cytosol)
   Genes: ere:EUBREC_2329

2. Beta-cystathionase, EC 4.4.1.8
   (2R)-2-azaniumyl-4-{[(2R)-2-azaniumyl-2-carboxylatoethyl]sulfanyl}butanoate + H2O -> NH3 + Pyruvate + Homocysteine  (cytosol)
   Genes: ere:EUBREC_2329

3. ADENOSYLHOMOCYSTEINASE-RXN, EC 3.3.1.1
   H2O + S-Adenosyl-homocysteine <-> Homocysteine + Adenosine  (cytosol)
   Genes: psi:S70_12375

4. 5-Methyltetrahydropteroyltriglutamate---Homocysteine S-Methyltransferase, EC 2.1.1.14
   5-Methyltetrahydropteroyltri-L-glutamate + Homocysteine -> L-Methionine + Tetrahydropteroyltri-L-glutamate  (cytosol)
   Genes: ere:EUBREC_1213

5. 5-Methyltetrahydrofolate:L-homocysteine S-methyltransferase, EC 2.1.1.13
   Homocysteine + 5-Methyltetrahydrofolate <-> L-Methionine + Tetrahydrofolate  (cytosol)
   Genes: ere:EUBREC_1436 or daa:AKL17_2636

6. Methionine Adenosyltransferase, EC 2.5.1.6
   H2O + ATP + L-Methionine -> Phosphate + PPi + S-Adenosyl-L-methionine + H+  (cytosol)
   Genes: ere:EUBREC_0463

7. DNA (cytosine-5-)-methyltransferase, EC 2.1.1.37
   DNA cytosine + S-Adenosyl-L-methionine <-> DNA 5-methylcytosine + S-Adenosyl-homocysteine + H+  (cytosol)
   Genes: ere:EUBREC_0628 or anr:Ana3638_05625 or ere:EUBREC_0163 or ere:EUBREC_0158 or blau:DQQ01_14690 or ere:EUBREC_0156 or dsw:QR90_05065 or ere:EUBREC_0812 or aeq:AEQU_2084

8. S-Adenosyl-L-homocysteine homocysteinylribohydrolase, EC 3.2.2.9
   H2O + S-Adenosyl-homocysteine <-> S-Ribosylhomocysteine + Adenine  (cytosol)
   Genes: chd:Calhy_1552 or ere:EUBREC_2601

9. 5'-methylthioadenosine nucleosidase, EC 3.2.2.16, 3.2.2.9
   5-Methylthioadenosine + H2O <-> 5-Methylthio-D-ribose + Adenine  (cytosol)
   Genes: chd:Calhy_1552 or ere:EUBREC_2601

10. S-(5-deoxy-D-ribos-5-yl)-L-homocysteine homocysteine-lyase[(4S)-4,5-dihydroxypentan-2,3-dione-forming], EC 4.4.1.21
   S-Ribosylhomocysteine -> N-(3-Oxododecanoyl)homoserine lactone + Homocysteine  (cytosol)
   Genes: ere:EUBREC_2602

11. 2-keto-4-methylthiobutyrate transamination, EC 2.6.1.5, 2.6.1.57
   4-methylthio 2-oxobutyrate + L-Glutamate <-> 2-Oxoglutarate + L-Methionine  (cytosol)
   Genes: mdv:C5Q96_00430

12. L-Cysteate:2-oxoglutarate aminotransferase, EC 2.6.1.1
   L-Cysteate + 2-Oxoglutarate <-> 3-Sulfopyruvate + L-Glutamate  (cytosol)
   Genes: ere:EUBREC_0560

13. 3-Sulfino-L-Alanine:2-Oxoglutarate Aminotransferase, EC 2.6.1.1
   3-Sulfinoalanine + 2-Oxoglutarate <-> 3-Sulfinopyruvate + L-Glutamate  (cytosol)
   Genes: ere:EUBREC_0560

14. CGT, EC 2.6.1.1, 2.6.1.3
   L-Glutamate + Mercaptopyruvate <-> 2-Oxoglutarate + L-Cysteine  (cytosol)
   Genes: ere:EUBREC_0560

15. L-Cysteine Hydrogen-Sulfide-Lyase (Deaminating; Pyruvate-Forming), EC 4.1.99.1, 4.4.1.1, 4.4.1.28
   H2O + L-Cysteine -> NH3 + Pyruvate + H+ + H2S  (cytosol)
   Genes: ere:EUBREC_2329

16. O-Acetyl-L-Homoserine:Hydrogen Sulfide S-(3-Amino-3-Carboxypropyl)Transferase, EC 2.5.1.49, 4.2.99.10
   O-Acetyl-L-homoserine + H2S -> Acetate + Homocysteine  (cytosol)
   Genes: ere:EUBREC_0906 or ere:EUBREC_1442 or ere:EUBREC_0894

17. Cysteine Synthase, EC 2.5.1.47, 2.5.1.65
   H2S + O-Acetyl-L-serine -> Acetate + L-Cysteine  (cytosol)
   Genes: ere:EUBREC_0318 or pfla:Pflav_073950 or ere:EUBREC_2477

18. Serine Acetyltransferase, EC 2.3.1.30
   Acetyl-CoA + L-Serine <-> CoA + O-Acetyl-L-serine  (cytosol)
   Genes: ere:EUBREC_1577

19. Homoserine O-Succinyltransferase, EC 2.3.1.46
   Succinyl-CoA + L-Homoserine -> O-Succinyl-L-homoserine + CoA  (cytosol)
   Genes: ere:EUBREC_2217

20. Acetyl-CoA:L-homoserine O-acetyltransferase, EC 2.3.1.31
   Acetyl-CoA + L-Homoserine -> CoA + O-Acetyl-L-homoserine  (cytosol)
   Genes: ere:EUBREC_2217

21. 3-Mercaptolactate:NAD+ oxidoreductase, EC 1.1.1.27
   3-Mercaptolactate + NAD <-> Mercaptopyruvate + NADH + H+  (cytosol)
   Genes: ere:EUBREC_2331

22. Putrescine Aminopropyltransferase, EC 2.5.1.16
   S-Adenosylmethioninamine + Putrescine <-> Spermidine + H+ + 5-Methylthioadenosine  (cytosol)
   Genes: ere:EUBREC_3344

23. S-Adenosylmethioninamine:Spermidine 3-Aminopropyltransferase, EC 2.5.1.16, 2.5.1.22
   Spermine + H+ + 5-Methylthioadenosine <-> Spermidine + S-Adenosylmethioninamine  (cytosol)
   Genes: ere:EUBREC_3344